Porphyrin and chlorophyll metabolism in Geotalea daltonii FRC-32
Subsystem of KBase model GCF_000022265.1, a genome-scale metabolic model of Geotalea daltonii FRC-32. It holds 32 reactions and 21 genes.
The model file names no subsystems; reactions are grouped by the subsystem or pathway that their identifiers have in BiGG, VMH, KEGG or MetaCyc, so a group may be only a fragment of its pathway.

1. Uroporphyrinogen I carboxy-lyase, EC 4.1.1.37
   4 H+ + UroporphyrinogenI ⇌ 4 CO2 + CoproporphyrinogenI  (cytosol)
   Genes: GEOB_RS00075
   KEGG R04972

2. S-Adenosyl-L-methionine:precorrin-4 C20-methyltransferase, EC 2.1.1.130
   S-Adenosyl-L-methionine + Precorrin 2 ⇌ S-Adenosyl-homocysteine + H+ + Precorrin 3A  (cytosol)
   Genes: GEOB_RS00165
   KEGG R03948

3. cobalt-precorrin-4 methyltransferase, EC 2.1.1.133
   S-Adenosyl-L-methionine + Cobalt-precorrin 4 ⇌ S-Adenosyl-homocysteine + H+ + Cobalt-precorrin 5  (cytosol)
   Genes: GEOB_RS00170
   KEGG R05810

4. S-adenosyl-L-methionine:precorrin-4 C11 methyltransferase, EC 2.1.1.133
   S-Adenosyl-L-methionine + Precorrin 4 ⇌ S-Adenosyl-homocysteine + H+ + Precorrin 5  (cytosol)
   Genes: GEOB_RS00170
   KEGG R05181

5. S-Adenosyl-L-methionine:precorrin-3B C17-methyltransferase, EC 2.1.1.131
   S-Adenosyl-L-methionine + Precorrin 3B ⇌ S-Adenosyl-homocysteine + 2 H+ + Precorrin 4  (cytosol)
   Genes: GEOB_RS00190
   KEGG R05180

6. precorrin-3B C17-methyltransferase, EC 2.1.1.131
   S-Adenosyl-L-methionine + Cobalt-precorrin 3 ⇌ S-Adenosyl-homocysteine + Cobalt-precorrin 4  (cytosol)
   Genes: GEOB_RS00190
   KEGG R05809

7. ATP:cob(I)yrinic acid-a,c-diamide Cobeta-adenosyltransferase, EC 2.5.1.17
   ATP + H+ + Cob(I)yrinate diamide ⇌ Triphosphate + Adenosyl cobyrinate diamide  (cytosol)
   Genes: GEOB_RS15610
   KEGG R05220

8. ATP:cobinamide Cobeta-adenosyltransferase, EC 2.5.1.17
   ATP + H+ + Cobinamide ⇌ Triphosphate + Adenosyl cobinamide  (cytosol)
   Genes: GEOB_RS15610
   KEGG R07268

9. Adenosyl cobinamide kinase, EC 2.7.1.156
   ATP + Adenosyl cobinamide ⇌ ADP + H+ + Adenosyl cobinamide phosphate  (cytosol)
   Genes: GEOB_RS02665
   KEGG R05221

10. adenosylcobyric acid:(R)-1-aminopropan-2-yl phosphate ligase, EC 6.3.1.10
   ATP + (R)-1-Aminopropan-2-yl phosphate + Adenosylcobyric acid ⇌ ADP + Phosphate + H+ + Adenosyl cobinamide phosphate  (cytosol)
   Genes: GEOB_RS00195
   KEGG R06529

11. Adenosyl cobinamide phosphate guanyltransferase, EC 2.7.7.62
   GTP + Adenosyl cobinamide phosphate ⇌ PPi + H+ + Adenosylcobinamide-GDP  (cytosol)
   Genes: GEOB_RS02665
   KEGG R05222

12. Adenosylcobalamin 5'-phosphate synthase, EC 2.7.8.26
   alpha-Ribazole + Adenosylcobinamide-GDP ⇌ H+ + GMP + Calomide  (cytosol)
   Genes: GEOB_RS02675
   KEGG R05223

13. rxn04413, EC 2.7.1.156
   GTP + Adenosyl cobinamide ⇌ GDP + H+ + Adenosyl cobinamide phosphate  (cytosol)
   Genes: GEOB_RS02665
   KEGG R06558

14. adenosylcobyric acid:(R)-1-aminopropan-2-ol ligase (ADP-forming), EC 6.3.1.10
   ATP + 1-Aminopropan-2-ol + Adenosylcobyric acid ⇌ ADP + Phosphate + H+ + Adenosyl cobinamide  (cytosol)
   Genes: GEOB_RS00195
   KEGG R07302

15. adenosylcobyric acid synthase (glutamine-hydrolysing), EC 6.3.5.10
   4 H2O + 4 ATP + 4 L-Glutamine + Adenosyl cobyrinate diamide ⇌ 4 ADP + 4 Phosphate + 4 L-Glutamate + 4 H+ + Adenosylcobyric acid  (cytosol)
   Genes: GEOB_RS00190
   KEGG R05225

16. L-Glutamate:tRNA(Glu) ligase (AMP-forming), EC 6.1.1.17, 6.1.1.24
   ATP + L-Glutamate + tRNA-Glu → PPi + AMP + H+ + L-Glutamyl-tRNA-Glu  (cytosol)
   Genes: GEOB_RS14490
   KEGG R05578

17. L-glutamate-semialdehyde: NADP+ oxidoreductase(L-glutamyl-tRNA(Glu)-forming), EC 1.2.1.70
   NADPH + H+ + L-Glutamyl-tRNA-Glu ⇌ NADP + L-Glutamate1-semialdehyde + tRNA-Glu  (cytosol)
   Genes: GEOB_RS06490
   KEGG R04109

18. (S)-4-Amino-5-oxopentanoate 4,5-aminomutase, EC 5.4.3.8
   5-Aminolevulinate ⇌ L-Glutamate1-semialdehyde  (cytosol)
   Genes: GEOB_RS02285
   KEGG R02272

19. 5-aminolevulinate hydro-lyase (adding 5-aminolevulinate and cyclizing; porphobilinogen-forming), EC 4.2.1.24
   2 5-Aminolevulinate → 2 H2O + H+ + Porphobilinogen  (cytosol)
   Genes: GEOB_RS06220
   KEGG R00036

20. porphobilinogen:(4-[2-carboxyethyl]-3-[carboxymethyl]pyrrol-2-yl)methyltransferase (hydrolysing), EC 2.5.1.61, 4.3.1.8
   H2O + 4 Porphobilinogen → 4 NH3 + Hydroxymethylbilane  (cytosol)
   Genes: GEOB_RS06485
   KEGG R00084

21. Hydroxymethylbilane hydro-lyase(cyclizing), EC 4.2.1.75
   Hydroxymethylbilane ⇌ H2O + UroporphyrinogenIII  (cytosol)
   Genes: GEOB_RS06480
   KEGG R03165

22. Uroporphyrinogen-III carboxy-lyase, EC 4.1.1.37
   4 H+ + UroporphyrinogenIII ⇌ 4 CO2 + CoproporphyrinogenIII  (cytosol)
   Genes: GEOB_RS00075
   KEGG R03197

23. Coproporphyrinogen:oxygen oxidoreductase(decarboxylating), EC 1.3.3.3
   O2 + 2 H+ + CoproporphyrinogenIII ⇌ 2 H2O + 2 CO2 + ProtoporphyrinogenIX  (cytosol)
   Genes: GEOB_RS05495
   KEGG R03220

24. Protoporphyrinogen-IX:oxygen oxidoreductase, EC 1.3.3.4
   3 O2 + 2 ProtoporphyrinogenIX ⇌ 6 H2O + 2 Protoporphyrin  (cytosol)
   Genes: GEOB_RS18530
   KEGG R03222

25. protoheme ferro-lyase (protoporphyrin-forming), EC 4.99.1.1
   Protoporphyrin + Fe2+ ⇌ Heme + 2 H+  (cytosol)
   Genes: GEOB_RS05355
   KEGG R00310

26. L-threonine-O-3-phosphate carboxy-lyase, EC 4.1.1.81
   H+ + L-Threonine phosphate → CO2 + (R)-1-Aminopropan-2-yl phosphate  (cytosol)
   Genes: GEOB_RS00200
   KEGG R06530

27. precorrin-8X methylmutase, EC 5.4.1.2, 5.4.99.60
   2 H+ + Cobalt-precorrin 8 ⇌ Cobyrinate  (cytosol)
   Genes: GEOB_RS00150
   KEGG R05814

28. Nicotinate-nucleotide:dimethylbenzimidazole phospho-D-ribosyltransferase, EC 2.4.2.21
   Nicotinate ribonucleotide + Dimethylbenzimidazole ⇌ H+ + Niacin + alpha-Ribazole 5'-phosphate  (cytosol)
   Genes: GEOB_RS02670
   KEGG R04148

29. alpha-ribazole 5-phosphate phosphatase, EC 3.1.3.73
   H2O + alpha-Ribazole 5'-phosphate → Phosphate + alpha-Ribazole  (cytosol)
   Genes: GEOB_RS02680
   KEGG R04594

30. Precorrin 8X 11,12-methylmutase, EC 5.4.1.2, 5.4.99.61
   3 H+ + Precorrin 8 ⇌ Hydrogenobyrinate  (cytosol)
   Genes: GEOB_RS00150
   KEGG R05177

31. S-Adenosyl-L-methionine:uroporphyrin-III C-methyltransferase, EC 1.3.1.76
   NAD + Precorrin 2 → NADH + 2 H+ + Sirohydrochlorin  (cytosol)
   KEGG R03947

32. S-Adenosyl-L-methionine:uroporphyrin-III C-methyltransferase, EC 4.99.1.4
   Sirohydrochlorin + Fe2+ → 2 H+ + Siroheme  (cytosol)
   KEGG R02864

Genes: GEOB_RS00075, GEOB_RS00170, GEOB_RS00195, GEOB_RS00165, GEOB_RS06485, GEOB_RS06480, GEOB_RS15610, GEOB_RS14490, GEOB_RS06220, GEOB_RS00200, GEOB_RS02665, GEOB_RS02285, GEOB_RS00190, GEOB_RS00150, GEOB_RS02680, GEOB_RS05495, GEOB_RS02675, GEOB_RS18530, GEOB_RS02670, GEOB_RS06490, GEOB_RS05355